GCA_014131695.1 (dienerlab/2026_strain_course): L-tryptophan degradation V (side chain pathway)
Organism: an organism or community that the file does not name
23 reactions and 10 genes.

1. Ethanol:NAD+ oxidoreductase, EC 1.1.1.1
   NAD + Ethanol <-> H+ + NADH + Acetaldehyde  (cytosol)
   Genes: CP036346_1_1052 or CP036346_1_2607
   KEGG R00754; MetaNetX MNXR95725

2. Acetaldehyde:NAD+ oxidoreductase, EC 1.2.1.3
   H2O + NAD + Acetaldehyde -> 2 H+ + NADH + Acetate  (cytosol)
   Genes: CP036346_1_2607
   KEGG R00710; MetaNetX MNXR95749

3. 3-aminopropanal:NAD+ oxidoreductase, EC 1.2.1.3
   2 H+ + NADH + beta-Alanine <-> H2O + NAD + 3-Aminopropanal  (cytosol)
   Genes: CP036346_1_2607
   KEGG R00904; MetaNetX MNXR95748

4. Glycerol:NAD+ oxidoreductase, EC 1.1.1.1
   NAD + Glycerol <-> H+ + NADH + D-Glyceraldehyde  (cytosol)
   Genes: CP036346_1_1052 or CP036346_1_1631 or CP036346_1_1653 or CP036346_1_1708 or CP036346_1_2367 or CP036346_1_2369 or CP036346_1_2607 or CP036346_1_593 or CP036346_1_594 or CP036346_1_595
   KEGG R01036; MetaNetX MNXR95709

5. Retinol:NAD+ oxidoreductase, EC 1.1.1.1
   NAD + Retinol <-> H+ + NADH + Retinal  (cytosol)
   Genes: CP036346_1_1052 or CP036346_1_2607
   KEGG R02124; MetaNetX MNXR103439

6. (R)-Mevalonate:NAD+ oxidoreductase, EC 1.1.1.1
   NADH + Mevaldate -> NAD + Mevalonic acid  (cytosol)
   Genes: CP036346_1_1052 or CP036346_1_2607
   KEGG R02246; MetaNetX MNXR107403

7. Propane-1,3-diol:NAD+ 1-oxidoreductase, EC 1.1.1.1
   H+ + NADH + Propanal <-> NAD + Optal  (cytosol)
   Genes: CP036346_1_1052 or CP036346_1_2607
   KEGG R02377; MetaNetX MNXR95727

8. Phenylethylalcohol:NAD+ oxidoreductase, EC 1.1.1.1
   NAD + 2-phenylethanol <-> H+ + NADH + alpha-Tolualdehyde  (cytosol)
   Genes: CP036346_1_1052 or CP036346_1_2607
   KEGG R02611; MetaNetX MNXR95722

9. 3,4-Dihydroxyphenylacetaldehyde:NAD+ oxidoreductase, EC 1.2.1.3
   H2O + NAD + Protocatechuatealdehyde <-> 2 H+ + NADH + Homoprotocatechuate  (cytosol)
   Genes: CP036346_1_2607
   KEGG R03300; MetaNetX MNXR94831

10. 4-Hydroxyphenylethanol:NAD+ oxidoreductase, EC 1.1.1.1
   NAD + Tyrosol <-> H+ + NADH + 4-Hydroxyphenylacetaldehyde  (cytosol)
   Genes: CP036346_1_1052 or CP036346_1_2607
   KEGG R04304; MetaNetX MNXR108795

11. rxn03282, EC 1.1.1.1
   NAD + 5beta-Cholestane-3alpha,7alpha,26-triol <-> H+ + NADH + 3alpha,7alpha-Dihydroxy-5beta-cholestan-26-al  (cytosol)
   Genes: CP036346_1_1052 or CP036346_1_2607
   KEGG R04805; MetaNetX MNXR109129

12. 3,4-Dihydroxyphenylethyleneglycol:NAD+ oxidoreductase, EC 1.1.1.1
   NAD + 3,4-Dihydroxyphenylethyleneglycol <-> H+ + NADH + 3,4-Dihydroxymandelaldehyde  (cytosol)
   Genes: CP036346_1_1052 or CP036346_1_2607
   KEGG R04880; MetaNetX MNXR94833

13. 3,4-Dihydroxymandelaldehyde:NAD+ oxidoreductase, EC 1.2.1.3
   H2O + NAD + 3,4-Dihydroxymandelaldehyde <-> 2 H+ + NADH + Dihydroxymandelic acid  (cytosol)
   Genes: CP036346_1_2607
   KEGG R04882; MetaNetX MNXR109188

14. 3-Methoxy-4-hydroxyphenylglycolaldehyde:NAD+ oxidoreductase, EC 1.2.1.3
   H2O + NAD + 3-Methoxy-4-hydroxyphenylglycolaldehyde <-> 2 H+ + NADH + Vanillylmandelic acid  (cytosol)
   Genes: CP036346_1_2607
   KEGG R04891; MetaNetX MNXR109196

15. 3-Methylbutanol:NAD(P) oxidoreductase, EC 1.1.1.1
   NAD + Isoamyl alcohol <-> H+ + NADH + 3-Methylbutanal  (cytosol)
   Genes: CP036346_1_1052 or CP036346_1_2607
   MetaNetX MNXR95720

16. 1-hydroxymethylnaphthalene:NAD+ oxidoreductase, EC 1.1.1.1
   NAD + 1-Naphthalenemethanol <-> H+ + NADH + 1-Naphthaldehyde  (cytosol)
   Genes: CP036346_1_1052 or CP036346_1_2607
   KEGG R06917; MetaNetX MNXR110642

17. (2-naphthyl)methanol:NAD+ oxidoreductase, EC 1.1.1.1
   NAD + (2-Naphthyl)methanol <-> H+ + NADH + 2-Naphthaldehyde  (cytosol)
   Genes: CP036346_1_1052 or CP036346_1_2607
   KEGG R06927; MetaNetX MNXR110652

18. Trichloroethanol:NAD+ oxidoreductase, EC 1.1.1.1
   H+ + NADH + Chloral hydrate -> H2O + NAD + Trichloroethanol  (cytosol)
   Genes: CP036346_1_1052 or CP036346_1_2607
   KEGG R07105; MetaNetX MNXR110813

19. alcophosphamide:NAD+ oxidoreductase, EC 1.1.1.1
   H+ + NADH + Aldophosphamide <-> NAD + Alcophosphamide  (cytosol)
   Genes: CP036346_1_1052 or CP036346_1_2607
   KEGG R08281; MetaNetX MNXR111836

20. 2-phenyl-1,3-propanediol monocarbamate:NAD+ oxidoreductase, EC 1.1.1.1
   NAD + 2-Phenyl-1,3-propanediol monocarbamate <-> H+ + NADH + 3-Carbamoyl-2-phenylpropionaldehyde  (cytosol)
   Genes: CP036346_1_1052 or CP036346_1_2607
   KEGG R08306; MetaNetX MNXR111858

21. 4-hydroxy-5-phenyltetrahydro-1,3-oxazin-2-one:NAD+ oxidoreductase, EC 1.1.1.1
   NAD + 4-Hydroxy-5-phenyltetrahydro-1,3-oxazin-2-one <-> H+ + NADH + 5-Phenyl-1,3-oxazinane-2,4-dione  (cytosol)
   Genes: CP036346_1_1052 or CP036346_1_2607
   KEGG R08310; MetaNetX MNXR111862

22. trans-3-Chloro-2-propene-1-ol:NAD+ oxidoreductase, EC 1.1.1.1
   NAD + trans-3-Chloro-2-propene-1-ol <-> H+ + NADH + 3-Chloroallyl aldehyde  (cytosol)
   Genes: CP036346_1_1052 or CP036346_1_2607
   KEGG R05233; MetaNetX MNXR109409

23. cis-3-Chloro-2-propene-1-ol:NAD+ oxidoreductase, EC 1.1.1.1
   NAD + cis-3-Chloro-2-propene-1-ol <-> H+ + NADH + cis-3-Chloroallyl aldehyde  (cytosol)
   Genes: CP036346_1_1052 or CP036346_1_2607
   KEGG R05234; MetaNetX MNXR109410